blankName (saracardoso/Metabolic_Models): Beta-alanine metabolism
Organism: Homo sapiens
13 reactions and 19 genes.

reaction | equation | compartment | EC | gene rule | PMID
MAR04078 | H2O + O2 + spermine => 3-amino-propanal + H2O2 + spermidine | cytosol | 1.5.3.17 | SMOX | -
MAR04079 | 3-amino-propanal + H2O + NADP+ => beta-alanine + 2 H+ + NADPH | cytosol | 1.2.1.3 | ALDH3A2 or ALDH2 or ALDH1B1 or ALDH9A1 or ALDH7A1 | -
MAR04425 | ATP + beta-alanine + histidine => AMP + carnosine + H+ + PPi | cytosol | 6.3.2.11 | CARNS1 | 448355, 487087
MAR04427 | carnosine + H2O => beta-alanine + histidine | cytosol | 3.4.13.3, 3.4.13.20 | CNDP2 or CNDP1 | 2334521, 4026801 Closed in the default model.
MAR07993 | 3-amino-propanal + H2O + NAD+ => beta-alanine + 2 H+ + NADH | cytosol | 1.2.1.3 | ALDH3A2 or ALDH2 or ALDH1B1 or ALDH9A1 or ALDH7A1 | -
MAR07991 | H2O + O2 + spermidine => 1,3-diaminopropane + 4-aminobutanal + H2O2 | cytosol | - | - | - Closed in the default model.
MAR07992 | 1,3-diaminopropane + H2O + O2 => 3-amino-propanal + H+ + H2O2 + NH3 | cytosol | 1.4.3.6, 1.4.3.21, 1.4.3.22 | AOC1 or AOC3 or AOC2 | -
1, 3-Diaminopropane:Oxygen Oxidoreductase (Deaminating) | 1,3-diaminopropane + H2O + O2 => 3-amino-propanal + H2O2 + NH4+ | cytosol | 1.4.3.6 | AOC1 or AOC3 or AOC2 | 15035803, 8920635, 9653080 Closed in the default model.
MAR04689 | 4-aminobutanal + H2O + NAD+ => 4-aminobutyrate + 2 H+ + NADH | cytosol | - | ALDH9A1 | -
MAR04174 | aspartate + H+ => beta-alanine + CO2 | cytosol | 4.1.1.11, 4.1.1.15 | GAD1 or GAD2 | 10411630, 12887686, 1516767, 2878977, 6387051, 6707648 Closed in the default model.
MAR04330 | 3-oxopropanoate + glutamate <=> AKG + beta-alanine | mitochondria | 2.6.1.55, 2.6.1.19 | ABAT | 10447691, 23842, 3113494, 3132542, 4154214, 4719123, 7851425
MAR04347 | 3-ureidopropionate + H+ + H2O => beta-alanine + CO2 + NH3 | cytosol | 3.5.1.6 | UPB1 | 10542323, 15638804, 3678231 Closed in the default model.
MAR04735 | acrylyl-CoA + H2O <=> 3-hydroxypropionyl-CoA | mitochondria | 4.2.1.17 | HADHA and EHHADH and ECHS1 | 10671535

Genes: SMOX, ALDH3A2, ALDH2, ALDH1B1, ALDH9A1, ALDH7A1, GAD1, GAD2, ABAT, UPB1, CARNS1, CNDP2, CNDP1, HADHA, EHHADH, ECHS1, AOC1, AOC3, AOC2